tarmodel_spmobe4 (hongzhonglu/AlphaGEM): Biosynthesis of unsaturated fatty acids
Organism: an organism or community that the file does not name
34 reactions and 19 genes.

1. enoyl-ACP reductase (butanoyl-ACP) (r_2151), EC 1.3.1.104
   H+ + NADPH + trans-but-2-enoyl-ACP => NADP(+) + butanoyl-ACP  (mitochondrion)
   Genes: O94564 or O74822 or Q9C0Y6 or Q9P7F4 or O42909 or O74540 or P36624 or Q9P6I8 or Q10488 or P78870 or P00332 or O74489
   Evidence: PMID 11509667

2. enoyl-ACP reductase (hexanoyl-ACP) (r_2152), EC 1.3.1.104
   H+ + NADPH + trans-hex-2-enoyl-ACP => NADP(+) + hexanoyl-ACP  (mitochondrion)
   Genes: O94564 or O74822 or Q9C0Y6 or Q9P7F4 or O42909 or O74540 or P36624 or Q9P6I8 or Q10488 or P78870 or P00332 or O74489
   Evidence: PMID 11509667

3. enoyl-ACP reductase (octanoyl-ACP) (r_2153), EC 1.3.1.104
   H+ + NADPH + trans-oct-2-enoyl-ACP => NADP(+) + octanoyl-ACP  (mitochondrion)
   Genes: O94564 or O74822 or Q9C0Y6 or Q9P7F4 or O42909 or O74540 or P36624 or Q9P6I8 or Q10488 or P78870 or P00332 or O74489
   Evidence: PMID 11509667

4. elongase I (3-oxotetradecanoyl-CoA) (r_2154), EC 2.3.1.199
   lauroyl-CoA + malonyl-CoA + H+ => carbon dioxide + coenzyme A + 3-oxotetradecanoyl-CoA  (erm)
   Genes: Q9UTF7
   Evidence: PMID 22345606

5. B-ketoacyl-CoA reductase ((S)-3-hydroxytetradecanoyl-CoA) (r_2161), EC 1.1.1.330
   H+ + 3-oxotetradecanoyl-CoA + NADPH => NADP(+) + (S)-3-hydroxytetradecanoyl-CoA  (erm)
   Genes: Q1MTR7 or Q10245
   Evidence: PMID 22345606

6. B-hydroxyacyl-CoA dehydratase (trans-tetradec-2-enoyl-CoA) (r_2168), EC 4.2.1.134
   (S)-3-hydroxytetradecanoyl-CoA <=> H2O + trans-tetradec-2-enoyl-CoA  (erm)
   Genes: O14346
   Evidence: PMID 22345606

7. trans-2-enoyl-CoA reductase (n-C14:0CoA) (r_2175), EC 1.3.1.93
   H+ + NADPH + trans-tetradec-2-enoyl-CoA => myristoyl-CoA + NADP(+)  (erm)
   Genes: Q9UT20 or O94511
   Evidence: PMID 22345606

8. elongase I (3-oxopalmitoyl-CoA) (r_2155), EC 2.3.1.199
   malonyl-CoA + H+ + myristoyl-CoA => carbon dioxide + coenzyme A + 3-oxopalmitoyl-CoA  (erm)
   Genes: Q9UTF7
   Evidence: PMID 22345606

9. B-ketoacyl-CoA reductase ((S)-3-hydroxypalmitoyl-CoA) (r_2162), EC 1.1.1.330
   H+ + 3-oxopalmitoyl-CoA + NADPH => NADP(+) + (S)-3-hydroxypalmitoyl-CoA  (erm)
   Genes: Q1MTR7 or Q10245
   Evidence: PMID 22345606

10. B-hydroxyacyl-CoA dehydratase (trans-hexadec-2-enoyl-CoA) (r_2169), EC 4.2.1.134
   (S)-3-hydroxypalmitoyl-CoA <=> H2O + trans-hexadec-2-enoyl-CoA  (erm)
   Genes: O14346
   Evidence: PMID 22345606

11. trans-2-enoyl-CoA reductase (n-C16:0CoA) (r_2176), EC 1.3.1.93
   H+ + NADPH + trans-hexadec-2-enoyl-CoA => palmitoyl-CoA + NADP(+)  (erm)
   Genes: Q9UT20 or O94511
   Evidence: PMID 22345606

12. elongase II (3-oxooctadecanoyl-CoA) (r_2156), EC 2.3.1.199
   malonyl-CoA + H+ + palmitoyl-CoA => carbon dioxide + coenzyme A + 3-oxooctadecanoyl-CoA  (erm)
   Genes: Q9UTF7
   Evidence: PMID 22345606

13. B-ketoacyl-CoA reductase (3-hydroxyoctadecanoyl-CoA) (r_2163), EC 1.1.1.330
   H+ + 3-oxooctadecanoyl-CoA + NADPH => NADP(+) + 3-hydroxyoctadecanoyl-CoA  (erm)
   Genes: Q1MTR7 or Q10245
   Evidence: PMID 22345606

14. B-hydroxyacyl-CoA dehydratase (trans-octadec-2-enoyl-CoA) (r_2170), EC 4.2.1.134
   3-hydroxyoctadecanoyl-CoA <=> H2O + trans-octadec-2-enoyl-CoA  (erm)
   Genes: O14346
   Evidence: PMID 22345606

15. trans-2-enoyl-CoA reductase (n-C18:0CoA) (r_2177), EC 1.3.1.93
   H+ + NADPH + trans-octadec-2-enoyl-CoA => stearoyl-CoA + NADP(+)  (erm)
   Genes: Q9UT20 or O94511
   Evidence: PMID 22345606

16. elongase II or III (3-oxoicosanoyl-CoA) (r_2157), EC 2.3.1.199
   malonyl-CoA + H+ + stearoyl-CoA => carbon dioxide + coenzyme A + 3-oxoicosanoyl-CoA  (erm)
   Genes: Q9UTF7
   Evidence: PMID 22345606

17. B-ketoacyl-CoA reductase (3-hydroxyicosanoyl-CoA) (r_2164), EC 1.1.1.330
   H+ + 3-oxoicosanoyl-CoA + NADPH => NADP(+) + 3-hydroxyicosanoyl-CoA  (erm)
   Genes: Q1MTR7 or Q10245
   Evidence: PMID 22345606

18. B-hydroxyacyl-CoA dehydratase (trans-icos-2-enoyl-CoA) (r_2171), EC 4.2.1.134
   3-hydroxyicosanoyl-CoA <=> H2O + trans-icos-2-enoyl-CoA  (erm)
   Genes: O14346
   Evidence: PMID 22345606

19. trans-2-enoyl-CoA reductase (n-C20:0CoA) (r_2178), EC 1.3.1.93
   H+ + NADPH + trans-icos-2-enoyl-CoA => icosanoyl-CoA + NADP(+)  (erm)
   Genes: Q9UT20 or O94511
   Evidence: PMID 22345606

20. elongase II or III (3-oxodocosanoyl-CoA) (r_2158), EC 2.3.1.199
   malonyl-CoA + H+ + icosanoyl-CoA => carbon dioxide + coenzyme A + 3-oxodocosanoyl-CoA  (erm)
   Genes: Q9UTF7
   Evidence: PMID 22345606

21. B-ketoacyl-CoA reductase (3-hydroxydocosanoyl-CoA) (r_2165), EC 1.1.1.330
   H+ + 3-oxodocosanoyl-CoA + NADPH => NADP(+) + 3-hydroxydocosanoyl-CoA  (erm)
   Genes: Q1MTR7 or Q10245
   Evidence: PMID 22345606

22. B-hydroxyacyl-CoA dehydratase (trans-docos-2-enoyl-CoA) (r_2172), EC 4.2.1.134
   3-hydroxydocosanoyl-CoA <=> H2O + trans-docos-2-enoyl-CoA  (erm)
   Genes: O14346
   Evidence: PMID 22345606

23. trans-2-enoyl-CoA reductase (n-C22:0CoA) (r_2179), EC 1.3.1.93
   H+ + NADPH + trans-docos-2-enoyl-CoA => docosanoyl-CoA + NADP(+)  (erm)
   Genes: Q9UT20 or O94511
   Evidence: PMID 22345606

24. elongase II or III (3-oxotetracosanoyl-CoA) (r_2159), EC 2.3.1.199
   malonyl-CoA + H+ + docosanoyl-CoA => carbon dioxide + coenzyme A + 3-oxotetracosanoyl-CoA  (erm)
   Genes: Q9UTF7
   Evidence: PMID 22345606

25. B-ketoacyl-CoA reductase (3-hydroxytetracosanoyl-CoA) (r_2166), EC 1.1.1.330
   H+ + 3-oxotetracosanoyl-CoA + NADPH => NADP(+) + 3-hydroxytetracosanoyl-CoA  (erm)
   Genes: Q1MTR7 or Q10245
   Evidence: PMID 22345606
   Note: MetaNetX ID curated (PR #220)

26. B-hydroxyacyl-CoA dehydratase (trans-tetracos-2-enoyl-CoA) (r_2173), EC 4.2.1.134
   3-hydroxytetracosanoyl-CoA => H2O + trans-tetracos-2-enoyl-CoA  (erm)
   Genes: O14346
   Evidence: PMID 22345606
   Note: MetaNetX ID curated (PR #220) | rxnDirection curated (PR #227)

27. trans-2-enoyl-CoA reductase (n-C24:0CoA) (r_2180), EC 1.3.1.93
   H+ + NADPH + trans-tetracos-2-enoyl-CoA => tetracosanoyl-CoA + NADP(+)  (erm)
   Genes: Q9UT20 or O94511
   Evidence: PMID 22345606

28. elongase III (3-oxohexacosanoyl-CoA) (r_2160), EC 2.3.1.199
   malonyl-CoA + H+ + tetracosanoyl-CoA => carbon dioxide + coenzyme A + 3-oxohexacosanoyl-CoA  (erm)
   Genes: Q9UTF7
   Evidence: PMID 22345606

29. B-ketoacyl-CoA reductase ((S)-3-hydroxyhexacosanoyl-CoA) (r_2167), EC 1.1.1.330
   H+ + 3-oxohexacosanoyl-CoA + NADPH => NADP(+) + (S)-3-hydroxyhexacosanoyl-CoA  (erm)
   Genes: Q1MTR7 or Q10245
   Evidence: PMID 22345606

30. B-hydroxyacyl-CoA dehydratase (trans-hexacos-2-enoyl-CoA) (r_2174), EC 4.2.1.134
   (S)-3-hydroxyhexacosanoyl-CoA <=> H2O + trans-hexacos-2-enoyl-CoA  (erm)
   Genes: O14346
   Evidence: PMID 22345606

31. trans-2-enoyl-CoA reductase (n-C26:0CoA) (r_2181), EC 1.3.1.93
   H+ + NADPH + trans-hexacos-2-enoyl-CoA => NADP(+) + hexacosanoyl-CoA  (erm)
   Genes: Q9UT20 or O94511
   Evidence: PMID 22345606

32. stearoyl-CoA desaturase (n-C18:0CoA -> n-C18:1CoA), ER membrane (r_2183), EC 1.14.19.1
   H+ + stearoyl-CoA + oxygen + NADH => 2 H2O + NAD + oleoyl-CoA  (erm)
   Genes: O94523
   Evidence: PMID 22345606

33. palmitoyl-CoA desaturase (n-C16:0CoA -> n-C16:1CoA), ER membrane (r_2182), EC 1.14.19.1
   H+ + palmitoyl-CoA + oxygen + NADH => 2 H2O + palmitoleoyl-CoA(4-) + NAD  (erm)
   Genes: O94523
   Evidence: PMID 22345606

34. palmitoyl-CoA hydrolase (r_4583), EC 3.1.2.-, 3.1.2.2
   H2O + trans-2,cis-9-octadecadienoyl-CoA => coenzyme A + H+ + (9Z,12Z)-octadecadienoate  (cytosol)
   Note: metabolites observed in metabolomics data (PR #156)

Genes: O94564, O74822, Q9C0Y6, Q9P7F4, O42909, O74540, P36624, Q9P6I8, Q10488, P78870, P00332, O74489, Q9UTF7, Q1MTR7, Q10245, O14346, Q9UT20, O94511, O94523